iSynCJ816 (hongzhonglu/AlphaGEM): Cofactor biosynthesis: Vitamin B12
Organism: an organism or community that the file does not name
10 reactions and 14 genes.
The model file names no subsystems; reactions are grouped by the subsystem or pathway that their identifiers have in BiGG, VMH, KEGG or MetaCyc, so a group may be only a fragment of its pathway.

1. Precorrin 5 <=> Precorrin 6X (rhea_18261_c), EC 2.1.1.152
   S-Adenosyl-L-methionine + H2O + Precorrin 5 -> Acetate + S-Adenosyl-L-homocysteine + H+ + Precorrin 6A  (cytosol)
   Genes: cbiD [SGL_RS06435]

2. Precorrin 5 <=> Precorrin 6X (R05219), EC 2.1.1.152
   S-Adenosyl-L-methionine + H2O + Precorrin 5 -> Precorrin 6A + Acetate + S-Adenosyl-L-homocysteine + H+  (cytosol)
   Genes: SYNPCC7942_RS00965

3. Precorrin-6A reductase (PC6AR_1)
   Nicotinamide adenine dinucleotide phosphate + Precorrin 6B <-> 2 H+ + Nicotinamide adenine dinucleotide phosphate - reduced + Precorrin 6A  (cytosol)
   Genes: SYNPCC7942_RS00110

4. Precorrin-3B synthase (PRE3BS)
   Precorrin 3 A + H+ + Nicotinamide adenine dinucleotide - reduced + O2 -> Precorrin 3B + H2O + Nicotinamide adenine dinucleotide  (cytosol)
   Genes: SYNPCC7942_RS09390

5. Precorrin-3B  methyltransferase (PC17M_1)
   S-Adenosyl-L-methionine + Precorrin 3B -> S-Adenosyl-L-homocysteine + 2 H+ + Precorrin 4  (cytosol)
   Genes: SYNPCC7942_RS09405

6. Precorrin-6B  methyltransferase (PC6YM_1)
   2 S-Adenosyl-L-methionine + Precorrin 6B -> 2 S-Adenosyl-L-homocysteine + CO2 + 3 H+ + Precorrin 8  (cytosol)
   Genes: SYNPCC7942_RS09385

7. Precorrin-8X methylmutase (PC8XM), EC 5.4.99.61
   H+ + Precorrin 8 <-> Hydrogenobyrinate  (cytosol)
   Genes: SGL_RS16080 or SGL_RS11320 or SGL_RS10490

8. Hydrogenobyrinic acid a,c-diamide synthase (HGYDAS)
   2 ATP + 2 L-Glutamine + 2 H2O + Hydrogenobyrinate -> 2 ADP C10H12N5O10P2 + 2 L-Glutamate + 2 H+ + Hydrogenobyrinate a,c diamide + 2 Phosphate  (cytosol)
   Genes: SYNPCC7942_RS09410

9. Cobaltochelatase (COCHL_1)
   Co2+ + ATP + H2O + Hydrogenobyrinate a,c diamide -> ADP C10H12N5O10P2 + Cob(II)yrinate a,c diamide + 3 H+ + Phosphate  (cytosol)
   Genes: SYNPCC7942_RS00495 and SYNPCC7942_RS04275

10. Siroheme synthsis (SHS1)
   2 S-Adenosyl-L-methionine + Fe2+ + Nicotinamide adenine dinucleotide + Uroporphyrinogen III -> 2 S-Adenosyl-L-homocysteine + 5 H+ + Nicotinamide adenine dinucleotide - reduced + Siroheme  (cytosol)
   Genes: SYNPCC7942_RS13295 and SYNPCC7942_RS13300